One subsystem of 1475-2859-12-118-s6 (pvilaca/metabolicmodels), a genome-scale metabolic model of an organism or community that the file does not name: 17 reactions and 24 genes.

reaction | equation | compartment | EC | gene rule | PMID
Aspartate racemase | D-Aspartate <=> L-Aspartate | cytosol | 5.1.1.13 | CLJU_c29440 | -
argininosuccinate synthase | L-Aspartate + ATP + L-Citrulline => AMP + N(omega)-(L-Arginino)succinate + H+ + Diphosphate | cytosol | 6.3.4.5 | CLJU_c06700 | -
argininosuccinate lyase | N(omega)-(L-Arginino)succinate <=> L-Arginine + Fumarate | cytosol | 4.3.2.1 | CLJU_c06710 | -
asparagine synthase (glutamine-hydrolysing) | L-Aspartate + ATP + L-Glutamine + H2O => AMP + L-Asparagine + L-Glutamate + H+ + Diphosphate | cytosol | 6.3.5.4 | CLJU_c17710 or CLJU_c26720 | -
LL-diaminopimelate aminotransferase | L-Glutamate + H+ + H2O + 2,3,4,5-Tetrahydrodipicolinate => LL-2,6-Diaminoheptanedioate + 2-Oxoglutarate | cytosol | - | CLJU_c14280 | -
4-aminobutyrate transaminase | 4-Aminobutanoate + 2-Oxoglutarate => L-Glutamate + Succinic semialdehyde | cytosol | 2.6.1.19 | CLJU_c20470 | -
glutamine synthetase | ATP + L-Glutamate + Ammonium => ADP + L-Glutamine + H+ + Phosphate | cytosol | 6.3.1.2 | CLJU_c41950 | -
carbamoyl-phosphate synthase (glutamine-hydrolysing) | 2 ATP + L-Glutamine + H2O + Bicarbonate => 2 ADP + Carbamoyl phosphate + L-Glutamate + 2 H+ + Phosphate | cytosol | 6.3.5.5 | (CLJU_c25210 and CLJU_c25220) or (CLJU_c04400 and CLJU_c04410) | -
glutamate dehydrogenase (NADP) | L-Glutamate + H2O + NADP+ <=> 2-Oxoglutarate + H+ + NADPH + Ammonium | cytosol | 1.4.1.13, 1.4.1.3, 1.4.1.4 | CLJU_c02660 | -
glutamate synthase (NADPH) | 2-Oxoglutarate + L-Glutamine + H+ + NADPH => 2 L-Glutamate + NADP+ | cytosol | 1.4.1.13 | CLJU_c17370 and CLJU_c17380 | -
glutamate racemase | D-Glutamate <=> L-Glutamate | cytosol | 5.1.1.3 | CLJU_c41940 | -
glutamine-fructose-6-phosphate transaminase | D-Fructose 6-phosphate + L-Glutamine => D-Glucosamine 6-phosphate + L-Glutamate | cytosol | 2.6.1.16 | CLJU_c40420 | -
aspartate 4-decarboxylase | L-Aspartate + H+ => L-Alanine + CO2 | cytosol | 4.1.1.12 | CLJU_c33270 | -
alanine racemase | L-Alanine <=> D-Alanine | cytosol | 5.1.1.1 | CLJU_c32120 or CLJU_c40390 or CLJU_c12010 | -
L-aspartate oxidase | L-Aspartate + NAD+ => 2 H+ + Iminoaspartate + NADH | cytosol | 1.4.1.21 | CLJU_c24420 | -
L-aspartate oxidase | L-Aspartate + NADP+ => 2 H+ + Iminoaspartate + NADPH | cytosol | 1.4.1.21 | CLJU_c24420 | -
L-aspartase | L-Aspartate => Fumarate + Ammonium | cytosol | 4.3.1.1 | CLJU_c04170 or CLJU_c42370 | -

Genes: CLJU_c20470, CLJU_c32120, CLJU_c40390, CLJU_c12010, CLJU_c06710, CLJU_c06700, CLJU_c17710, CLJU_c26720, CLJU_c33270, CLJU_c24420, CLJU_c29440, CLJU_c04170, CLJU_c42370, CLJU_c25210, CLJU_c25220, CLJU_c04400, CLJU_c04410, CLJU_c14280, CLJU_c40420, CLJU_c41950, CLJU_c02660, CLJU_c41940, CLJU_c17370, CLJU_c17380

Subsystem: Alanine, aspartate and glutamate metabolism